De Novo Triacylglycerol Biosynthesis TG(22:0/a-21:0/i-12:0) (SMP0102651, PW103691)

Organism: Mus musculus
Category: Metabolic

Reactions:
1. NADH + Dihydroxyacetone phosphate + Hydrogen Ion => NAD + Glycerol 3-phosphate; catalysed by Glycerol-3-phosphate dehydrogenase [NAD(+)], cytoplasmic (Gpd1)
2. Docosanoyl-CoA + Glycerol 3-phosphate => Coenzyme A + LPA(22:0/0:0); catalysed by Glycerol-3-phosphate acyltransferase 1, mitochondrial (Gpam)
3. Transport: LPA(22:0/0:0) [Mitochondrial Outer Membrane] => LPA(22:0/0:0) [Endoplasmic Reticulum Membrane]
4. Anteisoheneicosanoyl-CoA + LPA(22:0/0:0) => Coenzyme A + PA(22:0/a-21:0); catalysed by 1-acyl-sn-glycerol-3-phosphate acyltransferase beta (Agpat2)
5. Water + PA(22:0/a-21:0) => DG(22:0/a-21:0/0:0) + Phosphate; catalysed by Phosphatidate phosphatase LPIN1 (Lpin1)
6. DG(22:0/a-21:0/0:0) + Isododecanoyl-CoA => Coenzyme A + TG(22:0/a-21:0/i-12:0); catalysed by Diacylglycerol O-acyltransferase 1 (Dgat1)

Linked pathways:
Glycolysis via Dihydroxyacetone phosphate

Proteins:
Diacylglycerol O-acyltransferase 1 (Dgat1, Q9Z2A7); Glycerol-3-phosphate acyltransferase 1, mitochondrial (Gpam, Q61586); Phosphatidate phosphatase LPIN1 (Lpin1, Q91ZP3); 1-acyl-sn-glycerol-3-phosphate acyltransferase beta (Agpat2, Q8K3K7); Glycerol-3-phosphate dehydrogenase [NAD(+)], cytoplasmic (Gpd1, P13707)

Metabolites:
Anteisoheneicosanoyl-CoA; Coenzyme A; DG(22:0/a-21:0/0:0); Dihydroxyacetone phosphate; Docosanoyl-CoA; Glycerol 3-phosphate; Hydrogen Ion; Isododecanoyl-CoA; LPA(22:0/0:0); NAD; NADH; PA(22:0/a-21:0); Phosphate; TG(22:0/a-21:0/i-12:0); Water

Description:
A triglyceride (TG, triacylglycerol, TAG, or triacylglyceride) is an ester derived from glycerol and three fatty acids. Triglycerides are the main constituents of body fat in humans and other animals, as well as vegetable fat. They are also present in the blood to enable the bidirectional transference of adipose fat and blood glucose from the liver, and are a major component of human skin oils (Wikipedia). De novo biosynthesis of triglycerides is also known as the phosphatidic acid pathway, and it is mainly associated with the liver and adipose tissue. All membrane-localized enzymes are coloured dark green in the image. First, dihydroxyacetone phosphate (or glycerone phosphate) from glycolysis is used by the cytosolic enzyme glycerol-3-phosphate dehydrogenase [NAD(+)] to synthesize sn-glycerol 3-phosphate. Second, the mitochondrial outer membrane enzyme glycerol-3-phosphate acyltransferase esterifies an acyl-group to the sn-1 position of sn-glycerol 3-phosphate to form 1-acyl-sn-glycerol 3-phosphate (lysophosphatidic acid or LPA). The next three steps are localized to the endoplasmic reticulum membrane. The enzyme 1-acyl-sn-glycerol-3-phosphate acyltransferase converts LPA into phosphatidic acid (1,2-diacyl-sn-glycerol 3-phosphate) by esterifying an acyl-group to the sn-2 position of the glycerol backbone. Next, magnesium-dependent phosphatidate phosphatase catalyzes the conversion of phosphatidic acid into diacylglycerol. Last, the enzyme diacylglycerol O-acyltransferase synthesizes triacylglycerol from diacylglycerol and a fatty acyl-CoA.